Lactobacillus saerimneri DSM 16049 (Tjmoutinho/Lactobacillus): Alanine, aspartate and glutamate metabolism
Organism: Ligilactobacillus saerimneri DSM 16049
9 reactions and 9 genes.
The model file names no subsystems; reactions are grouped by the subsystem or pathway that their identifiers have in BiGG, VMH, KEGG or MetaCyc, so a group may be only a fragment of its pathway.

1. Succinate-semialdehyde:NADP+ oxidoreductase, EC 1.2.1.16, 1.2.1.79
   H2O + NADP + 4-Oxobutanoate → NADPH + Succinate + 2 H+  (cytosol)
   Genes: 1122153_._5_._peg_._205

2. L-Aspartate:ammonia ligase (AMP-forming), EC 6.3.1.1, 6.3.5.4
   ATP + NH3 + L-Aspartate → PPi + AMP + 2 H+ + L-Asparagine  (cytosol)
   Genes: 1122153_._5_._peg_._435

3. Succinate-semialdehyde:NAD+ oxidoreductase, EC 1.2.1.16, 1.2.1.24
   H2O + NAD + 4-Oxobutanoate → NADH + Succinate + 2 H+  (cytosol)
   Genes: 1122153_._5_._peg_._205

4. Carbon-dioxide:ammonia ligase (ADP-forming,carbamate-phosphorylating), EC 6.3.4.16, 6.3.4.16-
   H2O + 2 ATP + CO2 + NH3 ⇌ 2 ADP + Phosphate + 3 H+ + Carbamoylphosphate  (cytosol)
   Genes: 1122153_._5_._peg_._1226

5. L-Alanine:NAD+ oxidoreductase (deaminating), EC 1.4.1.1
   H2O + NAD + L-Alanine ⇌ NADH + NH3 + Pyruvate + H+  (cytosol)
   Genes: 1122153_._5_._peg_._1067

6. L-aspartate:L-glutamine amido-ligase (AMP-forming), EC 6.3.5.4
   H2O + ATP + L-Aspartate + L-Glutamine → PPi + AMP + L-Glutamate + 2 H+ + L-Asparagine  (cytosol)
   Genes: 1122153_._5_._peg_._1576

7. L-Glutamate:ammonia ligase (ADP-forming), EC 6.3.1.2
   ATP + NH3 + L-Glutamate → ADP + Phosphate + L-Glutamine + H+  (cytosol)
   Genes: 1122153_._5_._peg_._90

8. L-Glutamate:NADP+ oxidoreductase (deaminating), EC 1.4.1.3, 1.4.1.4
   H2O + NADP + L-Glutamate ⇌ NADPH + NH3 + 2-Oxoglutarate + H+  (cytosol)
   Genes: 1122153_._5_._peg_._527

9. L-Aspartate:2-oxoglutarate aminotransferase, EC 2.6.1.1
   2-Oxoglutarate + L-Aspartate ⇌ L-Glutamate + Oxaloacetate  (cytosol)
   Genes: 1122153_._5_._peg_._1498 or 1122153_._5_._peg_._360